L-lysine biosynthesis II in Lachnospiraceae bacterium
Subsystem of Generated by homology with MetaCyc database (JunGeng/Microbiota-D3), a genome-scale metabolic model of Lachnospiraceae bacterium. It holds 6 reactions and 7 genes.

1. 4-hydroxy-tetrahydrodipicolinate synthase, EC 4.3.3.7
   L-aspartate 4-semialdehyde + pyruvate => (2S,4S)-4-hydroxy-2,3,4,5-tetrahydrodipicolinate + H+ + H2O  (system)
   Genes: WP_009255433.1 or WP_009255588.1
   Evidence: PMID 20503968

2. 4-hydroxy-tetrahydrodipicolinate reductase, EC 1.17.1.8
   (2S,4S)-4-hydroxy-2,3,4,5-tetrahydrodipicolinate + NADH-P-OR-NOP + H+ => (S)-2,3,4,5-tetrahydrodipicolinate + NAD(P)+ + H2O  (system)
   Genes: WP_009255587.1
   Evidence: PMID 4378965

3. diaminopimelate epimerase, EC 5.1.1.7
   L,L-diaminopimelate <=> meso-diaminopimelate  (system)
   Genes: WP_009254478.1

4. diaminopimelate decarboxylase, EC 4.1.1.20
   meso-diaminopimelate + H+ => CO2 + L-lysine  (system)
   Genes: WP_009256495.1

5. aspartate kinase;aspartokinase, EC 2.7.2.4
   ATP + L-aspartate => ADP + L-aspartyl-4-phosphate  (system)
   Genes: WP_009250865.1

6. aspartate semialdehyde dehydrogenase;aspartate-beta-semialdehyde dehydrogenase;aspartate-semialdehyde dehydrogenase, EC 1.2.1.11
   L-aspartate 4-semialdehyde + NADP+ + phosphate <=> L-aspartyl-4-phosphate + NADPH + H+  (system)
   Genes: WP_009252423.1

Genes: WP_009255433.1, WP_009255588.1, WP_009254478.1, WP_009256495.1, WP_009255587.1, WP_009250865.1, WP_009252423.1